One subsystem of SRR9206014.asm1 (Gibbons-Lab/2021_microbiome_course_data), a genome-scale metabolic model of an organism or community that the file does not name: 8 reactions and 3 genes.
The model file names no subsystems; reactions are grouped by the subsystem or pathway that their identifiers have in BiGG, VMH, KEGG or MetaCyc, so a group may be only a fragment of its pathway.

reaction | equation | compartment | EC | gene rule | PMID
Carboxymycobactin secretion  to periplasm | Carboxymycobactin T (R=8 carbon, final carbon is carboxyl group) [cytosol] + H+ [periplasm] => Carboxymycobactin T (R=8 carbon, final carbon is carboxyl group) [periplasm] + H+ [cytosol] | several | - | - | -
Carboxymycobactin secretion  to extracellular | Carboxymycobactin T (R=8 carbon, final carbon is carboxyl group) [periplasm] + H+ [periplasm] => Carboxymycobactin T (R=8 carbon, final carbon is carboxyl group) [extracellular space] + H+ [cytosol] | several | - | - | -
Iron transport from ferric dicitrate via ABC system  periplasm | ATP [cytosol] + Fe(III)dicitrate [periplasm] + H2O [cytosol] => ADP [cytosol] + Fe(III)dicitrate [cytosol] + H+ [cytosol] + Phosphate [cytosol] | several | - | k141_52_161 and k141_54_6 | -
Ferric dicitrate chelation | 2 Citrate + Iron (Fe3+) <=> Fe(III)dicitrate | cytosol | - | none (spontaneous) | -
Ferrypioverdine  Pputida specific  Ton dependent transport | Ferrypyoverdine P putida KT2440 specific [extracellular space] + H+ [periplasm] => Ferrypyoverdine P putida KT2440 specific [periplasm] + H+ [cytosol] | several | - | - | -
Ferrypyoverdine  dissociation reduction  Pputida specific | 2 Ferrypyoverdine P putida KT2440 specific + Reduced pyrroloquinoline-quinone <=> 2 Fe2+ + 2 H+ + Pyrroloquinoline-quinone + 2 Pyoverdine P putida specific | periplasm | - | - | -
Pyoverdine export system | ATP [cytosol] + H2O [cytosol] + Pyoverdine P putida specific [periplasm] => ADP [cytosol] + H+ [cytosol] + Phosphate [cytosol] + Pyoverdine P putida specific [extracellular space] | several | - | k141_16_181 | -
Ferripyoverdine complex formation  P putida KT2440 specific | Iron (Fe3+) + Pyoverdine P putida specific <=> Ferrypyoverdine P putida KT2440 specific | extracellular space | - | none (spontaneous) | -

Genes: k141_52_161, k141_54_6, k141_16_181

Subsystem: Iron uptake and metabolism